# De Novo Triacylglycerol Biosynthesis TG(i-22:0/i-16:0/i-12:0) (SMP0042235, PW043139)

Organism: Homo sapiens
Category: Metabolic

## Description
A triglyceride (TG, triacylglycerol, TAG, or triacylglyceride) is an ester derived from glycerol and three fatty acids. Triglycerides are the main constituents of body fat in humans and other animals, as well as vegetable fat. They are also present in the blood to enable the bidirectional transference of adipose fat and blood glucose from the liver, and are a major component of human skin oils. (Wikipedia) De novo biosynthesis of triglycerides is also known as the phosphatidic acid pathway, and it is mainly associated with the liver and adipose tissue. All membrane-localized enzymes are coloured dark green in the image. First, dihydroxyacetone phosphate (or glycerone phosphate) from glycolysis is used by the cytosolic enzyme glycerol-3-phosphate dehydrogenase [NAD(+)] to synthesize sn-glycerol 3-phosphate. Second, the mitochondrial outer membrane enzyme glycerol-3-phosphate acyltransferase esterifies an acyl-group to the sn-1 position of sn-glycerol 3-phosphate to form 1-acyl-sn-glycerol 3-phosphate (lysophosphatidic acid or LPA). The next three steps are localized to the endoplasmic reticulum membrane. The enzyme 1-acyl-sn-glycerol-3-phosphate acyltransferase converts LPA into phosphatidic acid (1,2-diacyl-sn-glycerol 3-phosphate) by esterifying an acyl-group to the sn-2 position of the glycerol backbone. Next, magnesium-dependent phosphatidate phosphatase catalyzes the conversion of phosphatidic acid into diacylglycerol. Last, the enzyme diacylglycerol O-acyltransferase synthesizes triacylglycerol from diacylglycerol and a fatty acyl-CoA.

## Proteins
Glycerol-3-phosphate acyltransferase 1, mitochondrial (GPAM, Q9HCL2); Glycerol-3-phosphate dehydrogenase [NAD(+)], cytoplasmic (GPD1, P21695); 1-acyl-sn-glycerol-3-phosphate acyltransferase alpha (AGPAT1, Q99943); Diacylglycerol O-acyltransferase 1 (DGAT1, O75907); Phosphatidate phosphatase LPIN1 (LPIN1, Q14693)

## Metabolites
Coenzyme A; DG(i-22:0/i-16:0/0:0); Dihydroxyacetone phosphate; Glycerol 3-phosphate; Hydrogen Ion; Isodocosanoyl-CoA; Isododecanoyl-CoA; Isohexadecanoyl-CoA; LPA(i-22:0/0:0); NAD; NADH; PA(i-22:0/i-16:0); Phosphate; TG(i-22:0/i-16:0/i-12:0); Water

## Steps
1. NADH + Dihydroxyacetone phosphate + Hydrogen Ion => NAD + Glycerol 3-phosphate; catalyst: Glycerol-3-phosphate dehydrogenase [NAD(+)], cytoplasmic (GPD1)
2. Isodocosanoyl-CoA + Glycerol 3-phosphate => Coenzyme A + LPA(i-22:0/0:0); catalyst: Glycerol-3-phosphate acyltransferase 1, mitochondrial (GPAM)
3. Isohexadecanoyl-CoA + LPA(i-22:0/0:0) => Coenzyme A + PA(i-22:0/i-16:0); catalyst: 1-acyl-sn-glycerol-3-phosphate acyltransferase alpha (AGPAT1)
4. PA(i-22:0/i-16:0) + Water => Phosphate + DG(i-22:0/i-16:0/0:0); catalyst: Phosphatidate phosphatase LPIN1 (LPIN1)
5. Isododecanoyl-CoA + DG(i-22:0/i-16:0/0:0) => Coenzyme A + TG(i-22:0/i-16:0/i-12:0); catalyst: Diacylglycerol O-acyltransferase 1 (DGAT1)

## Linked pathways
Glycolysis via Dihydroxyacetone phosphate

## References
PMID 18238778, PMID 21873652, PMID 16214399, PMID 8944226, PMID 24549054, PMID 7772607, PMID 14702039, PMID 17974005